De Novo Triacylglycerol Biosynthesis TG(i-20:0/20:0/a-21:0) (PW165575)

Organism: Bos taurus
Category: Metabolic
Propagated by homology from PW041018

Summary:
A triglyceride (TG, triacylglycerol, TAG, or triacylglyceride) is an ester derived from glycerol and three fatty acids. Triglycerides are the main constituents of body fat in humans and other animals, as well as vegetable fat. They are also present in the blood to enable the bidirectional transference of adipose fat and blood glucose from the liver, and are a major component of human skin oils. (Wikipedia) De novo biosynthesis of triglycerides is also known as the phosphatidic acid pathway, and it is mainly associated with the liver and adipose tissue. All membrane-localized enzymes are coloured dark green in the image. First, dihydroxyacetone phosphate (or glycerone phosphate) from glycolysis is used by the cytosolic enzyme glycerol-3-phosphate dehydrogenase [NAD(+)] to synthesize sn-glycerol 3-phosphate. Second, the mitochondrial outer membrane enzyme glycerol-3-phosphate acyltransferase esterifies an acyl-group to the sn-1 position of sn-glycerol 3-phosphate to form 1-acyl-sn-glycerol 3-phosphate (lysophosphatidic acid or LPA). The next three steps are localized to the endoplasmic reticulum membrane. The enzyme 1-acyl-sn-glycerol-3-phosphate acyltransferase converts LPA into phosphatidic acid (1,2-diacyl-sn-glycerol 3-phosphate) by esterifying an acyl-group to the sn-2 position of the glycerol backbone. Next, magnesium-dependent phosphatidate phosphatase catalyzes the conversion of phosphatidic acid into diacylglycerol. Last, the enzyme diacylglycerol O-acyltransferase synthesizes triacylglycerol from diacylglycerol and a fatty acyl-CoA.

Reactions among these elements:
1. Dihydroxyacetone phosphate + NADH => Glycerol 3-phosphate + NAD; enzyme: Glycerol-3-phosphate dehydrogenase [NAD(+)], cytoplasmic (GPD1)
2. Isoeicosanoyl-CoA + Glycerol 3-phosphate => Coenzyme A + LysoPA(i-20:0/0:0); enzyme: Glycerol-3-phosphate acyltransferase (GNPAT)
3. LysoPA(i-20:0/0:0) + Eicosanoyl-CoA => Coenzyme A + PA(i-20:0/20:0); enzyme: 1-Acyl-sn-glycerol-3-phosphate acyltransferase
4. PA(i-20:0/20:0) + Water => DG(i-20:0/20:0/0:0) + Phosphate; enzyme: Phosphatidate phosphatase
5. DG(i-20:0/20:0/0:0) + Anteisoheneicosanoyl-CoA => TG(i-20:0/20:0/a-21:0) + Coenzyme A; enzyme: Diacylglycerol O-acyltransferase

Proteins:
Glycerol-3-phosphate dehydrogenase [NAD(+)], cytoplasmic (GPD1, Q5EA88)

Metabolites:
Anteisoheneicosanoyl-CoA; Coenzyme A; DG(i-20:0/20:0/0:0); Dihydroxyacetone phosphate; Eicosanoyl-CoA; Glycerol 3-phosphate; Hydrogen Ion; Isoeicosanoyl-CoA; LysoPA(i-20:0/0:0); NAD; NADH; PA(i-20:0/20:0); Phosphate; TG(i-20:0/20:0/a-21:0); Water